Pathway: Microbial metabolism in diverse environments - Caenibius sp. WL (part 2 of 2)
KEGG pathway caen01120
Organism: Caenibius sp. WL (Prokaryotes > Bacteria > Alphaproteobacteria > Caenibius)
The steps and any description are KEGG's general ones. This genome's genes are matched to them by orthology.
Only part of this genome's gene assignments is listed here.

Further reactions:
* 5-Aminolevulinate <=> Porphobilinogen. 2 5-Aminolevulinate <=> Porphobilinogen + 2 H2O (R00036, EC 4.2.1.24). Catalysed by porphobilinogen synthase: hemB (K5X80_02185).
* Porphobilinogen <=> Hydroxymethylbilane. 4 Porphobilinogen + H2O <=> Hydroxymethylbilane + 4 Ammonia (R00084, EC 2.5.1.61). Catalysed by hydroxymethylbilane synthase: hemC (K5X80_12325).
* Uroporphyrinogen III <=> Precorrin 2. 2 S-Adenosyl-L-methionine + Uroporphyrinogen III <=> 2 S-Adenosyl-L-homocysteine + Precorrin 2 (R03194, EC 2.1.1.107). Catalysed by uroporphyrin-III C-methyltransferase: cobA (K5X80_15025).
* Isocitrate <=> Glyoxylate. Isocitrate <=> Succinate + Glyoxylate (R00479, EC 4.1.3.1). Catalysed by isocitrate/methylisocitrate lyase: K5X80_00970.
* 3-Phospho-D-glycerate <=> 3-Phosphonooxypyruvate. 3-Phospho-D-glycerate + NAD+ <=> 3-Phosphonooxypyruvate + NADH + H+ (R01513, EC 1.1.1.95). Catalysed by D-3-phosphoglycerate dehydrogenase / 2-oxoglutarate reductase: serA (K5X80_12245).
* D-Ribose 5-phosphate <=> 5-Phospho-alpha-D-ribose 1-diphosphate. ATP + D-Ribose 5-phosphate <=> AMP + 5-Phospho-alpha-D-ribose 1-diphosphate (R01049, EC 2.7.6.1). Catalysed by ribose-phosphate pyrophosphokinase: K5X80_01785.
* L-Serine <=> O-Acetyl-L-serine. L-Serine + Acetyl-CoA <=> O-Acetyl-L-serine + CoA (R00586, EC 2.3.1.30). Catalysed by serine O-acetyltransferase: K5X80_06860.
* Hydrogen sulfide + O-Acetyl-L-serine <=> Acetate + L-Cysteine. O-Acetyl-L-serine + Hydrogen sulfide <=> L-Cysteine + Acetate (R00897, EC 2.5.1.47). Catalysed by cysteine synthase: cysK (K5X80_06960), cysK (K5X80_10490), K5X80_15195.
* L-Serine <=> 5,10-Methylenetetrahydromethanopterin. L-Serine + 5,6,7,8-Tetrahydromethanopterin <=> 5,10-Methylenetetrahydromethanopterin + Glycine + H2O (R09099, EC 2.1.2.1). Catalysed by glycine hydroxymethyltransferase: K5X80_10825.
* 2-Phospho-D-glycerate <=> 3-Phospho-D-glycerate (R01518, EC 5.4.2.11). Catalysed by 2,3-bisphosphoglycerate-dependent phosphoglycerate mutase: gpmA (K5X80_01910).
* alpha-D-Glucose 6-phosphate <=> beta-D-Fructose 6-phosphate (R02740, EC 5.3.1.9). Catalysed by glucose-6-phosphate isomerase: pgi.
* 3-Fumarylpyruvate <=> Fumarate + Pyruvate. 3-Fumarylpyruvate + H2O <=> Fumarate + Pyruvate (R01085, EC 3.7.1.20). Catalysed by fumarylpyruvate hydrolase: K5X80_01545.
* S-(Hydroxymethyl)glutathione <=> S-Formylglutathione. S-(Hydroxymethyl)glutathione + NAD+ <=> S-Formylglutathione + NADH + H+ (R06983, EC 1.1.1.284). Catalysed by S-(hydroxymethyl)glutathione dehydrogenase / alcohol dehydrogenase: K5X80_01430.
* S-Formylglutathione <=> Formate. S-Formylglutathione + H2O <=> Formate + Glutathione (R00527, EC 3.1.2.12). Catalysed by S-formylglutathione hydrolase: fghA (K5X80_01420).
* L-Aspartate 4-semialdehyde <=> (2S,4S)-4-Hydroxy-2,3,4,5-tetrahydrodipicolinate. L-Aspartate 4-semialdehyde + Pyruvate <=> (2S,4S)-4-Hydroxy-2,3,4,5-tetrahydrodipicolinate + H2O (R10147, EC 4.3.3.7). Catalysed by 4-hydroxy-tetrahydrodipicolinate synthase: dapA (K5X80_08445).
* Ectoine <=> 5-Hydroxyectoine. Ectoine + 2-Oxoglutarate + Oxygen <=> 5-Hydroxyectoine + Succinate + CO2 (R08050, EC 1.14.11.55). Catalysed by ectoine hydroxylase: thpD (K5X80_12585).
* 3-Hydroxypimeloyl-CoA <=> 3-Oxopimeloyl-CoA. 3-Hydroxypimeloyl-CoA + NAD+ <=> 3-Oxopimeloyl-CoA + NADH + H+ (R05305, EC 1.1.1.35). Catalysed by 3-hydroxyacyl-CoA dehydrogenase: K5X80_00240, K5X80_01410.
* Ammonia <=> L-Glutamine. ATP + L-Glutamate + Ammonia <=> ADP + Orthophosphate + L-Glutamine (R00253, EC 6.3.1.2). Catalysed by glutamine synthetase: glnA (K5X80_15255).
* Acrylic acid <=> Propenoyl-CoA. Acetyl-CoA + Acrylic acid <=> Acetate + Propenoyl-CoA (R05509, EC 2.8.3.12). Catalysed by glutaconate CoA-transferase, subunit B: K5X80_14705.
* Acrylic acid <=> Acrylamide. Acrylic acid + Ammonia <=> Acrylamide + H2O (R05551, EC 3.5.1.4). Catalysed by amidase: K5X80_05605.
* 3'-Phosphoadenylyl sulfate <=> Adenylyl sulfate. 3'-Phosphoadenylyl sulfate + H2O <=> Adenylyl sulfate + Orthophosphate (R00508, EC 3.1.3.7). Catalysed by 3'(2'), 5'-bisphosphate nucleotidase: K5X80_02810.
* O-Succinyl-L-homoserine + Hydrogen sulfide <=> L-Homocysteine + Succinate (R01288, EC 2.5.1.48). Catalysed by cystathionine gamma-synthase: metB (K5X80_04745).
* Thiosulfate <=> Sulfite. Thiosulfate + Cyanide ion <=> Sulfite + Thiocyanate (R01931, EC 2.8.1.1). Catalysed by thiosulfate/3-mercaptopyruvate sulfurtransferase: K5X80_08480.
* D-Glucose 1-phosphate <=> UDP-glucose. UTP + D-Glucose 1-phosphate <=> Diphosphate + UDP-glucose (R00289, EC 2.7.7.9). Catalysed by UTP--glucose-1-phosphate uridylyltransferase: K5X80_03005.
* UDP-glucose <=> UDP-glucuronate. UDP-glucose + H2O + 2 NAD+ <=> UDP-glucuronate + 2 NADH + 2 H+ (R00286, EC 1.1.1.22). Catalysed by UDPglucose 6-dehydrogenase: K5X80_10290.
* O-Phospho-L-serine <=> L-Serine. O-Phospho-L-serine + H2O <=> L-Serine + Orthophosphate (R00582, EC 3.1.3.3). Catalysed by phosphoserine phosphatase: serB (K5X80_10900).
* Ethanol <=> Acetaldehyde. Ethanol + NADP+ <=> Acetaldehyde + NADPH + H+ (R00746, EC 1.1.1.2). Catalysed by alcohol dehydrogenase (NADP+): K5X80_15510.
* Ethanol <=> Acetaldehyde. Ethanol + NAD+ <=> Acetaldehyde + NADH + H+ (R00754, EC 1.1.1.1). Catalysed by alcohol dehydrogenase: K5X80_05590; S-(hydroxymethyl)glutathione dehydrogenase / alcohol dehydrogenase: K5X80_01430.
* D-Fructose 1-phosphate <=> Glycerone phosphate. D-Fructose 1-phosphate <=> Glycerone phosphate + D-Glyceraldehyde (R02568, EC 4.1.2.13). Catalysed by fructose-bisphosphate aldolase, class I: K5X80_11180.
* D-Glucose 1-phosphate <=> alpha-D-Glucose 6-phosphate (R00959, EC 5.4.2.2). Catalysed by phosphoglucomutase: K5X80_01395.
* Butanal <=> Butanoyl-CoA. Butanal + CoA + NAD+ <=> Butanoyl-CoA + NADH + H+ (R01172, EC 1.2.1.10). Catalysed by acetaldehyde dehydrogenase: K5X80_05365.
* (25S)-3-Oxocholest-4-en-26-oyl-CoA <=> 3-Oxocholest-4,24-dien-26-oyl-CoA. (25S)-3-Oxocholest-4-en-26-oyl-CoA + Acceptor <=> 3-Oxocholest-4,24-dien-26-oyl-CoA + Reduced acceptor (R13463, EC 1.3.99.-). Catalysed by 3-oxocholest-4-en-26-oyl-CoA dehydrogenase beta subunit: K5X80_05290.
* D-Glucuronate <=> D-Fructuronate (R01482, EC 5.3.1.12). Catalysed by glucuronate isomerase: uxaC.
* Pyridoxamine <=> Pyridoxal. Pyridoxamine + H2O + Oxygen <=> Pyridoxal + Ammonia + Hydrogen peroxide (R01710, EC 1.4.3.5). Catalysed by pyridoxamine 5'-phosphate oxidase: pdxH (K5X80_02030).
* Pyridoxine <=> Pyridoxal. Pyridoxine + Oxygen <=> Pyridoxal + Hydrogen peroxide (R01711, EC 1.4.3.5). Catalysed by pyridoxamine 5'-phosphate oxidase: pdxH.
* L-Homoserine <=> O-Phospho-L-homoserine. ATP + L-Homoserine <=> ADP + O-Phospho-L-homoserine (R01771, EC 2.7.1.39). Catalysed by homoserine kinase type II: thrB (K5X80_15350).
* O-Phospho-L-homoserine <=> L-Threonine. O-Phospho-L-homoserine + H2O <=> L-Threonine + Orthophosphate (R01466, EC 4.2.3.1). Catalysed by threonine synthase: thrC (K5X80_12110).
* L-Homoserine <=> L-Aspartate 4-semialdehyde. L-Homoserine + NAD+ <=> L-Aspartate 4-semialdehyde + NADH + H+ (R01773, EC 1.1.1.3). Catalysed by homoserine dehydrogenase: K5X80_01795.
* L-Homoserine <=> L-Aspartate 4-semialdehyde. L-Homoserine + NADP+ <=> L-Aspartate 4-semialdehyde + NADPH + H+ (R01775, EC 1.1.1.3). Catalysed by homoserine dehydrogenase: K5X80_01795.
* L-Homoserine <=> O-Succinyl-L-homoserine. Succinyl-CoA + L-Homoserine <=> CoA + O-Succinyl-L-homoserine (R01777, EC 2.3.1.46). Catalysed by homoserine O-acetyltransferase/O-succinyltransferase: K5X80_04885.
* Testosterone <=> Androstenedione. Testosterone + NAD+ <=> Androstenedione + NADH + H+ (R01836, EC 1.1.1.51). Catalysed by 3(or 17)beta-hydroxysteroid dehydrogenase: K5X80_13060.
* Androstenedione <=> Androsta-1,4-diene-3,17-dione. Androstenedione + Acceptor <=> Androsta-1,4-diene-3,17-dione + Reduced acceptor (R09884, EC 1.3.99.4). Catalysed by 3-oxosteroid 1-dehydrogenase: K5X80_05520, K5X80_08115, K5X80_13040, K5X80_14890.
* Androsta-1,4-diene-3,17-dione <=> 9alpha-Hydroxyandrosta-1,4-diene-3,17-dione. Androsta-1,4-diene-3,17-dione + 2 Reduced ferredoxin + 2 H+ + Oxygen <=> 9alpha-Hydroxyandrosta-1,4-diene-3,17-dione + 2 Oxidized ferredoxin + H2O (R09860, EC 1.14.15.30). Catalysed by 3-ketosteroid 9alpha-monooxygenase subunit A: K5X80_01135, K5X80_05620, K5X80_05965, K5X80_14960.
* 3-Hydroxy-9,10-secoandrosta-1,3,5(10)-triene-9,17-dione <=> 3,4-Dihydroxy-9,10-secoandrosta-1,3,5(10)-triene-9,17-dione. 3-Hydroxy-9,10-secoandrosta-1,3,5(10)-triene-9,17-dione + Reduced FMN + Oxygen <=> 3,4-Dihydroxy-9,10-secoandrosta-1,3,5(10)-triene-9,17-dione + FMN + H2O (R09819, EC 1.14.14.12). Catalysed by 3-hydroxy-9,10-secoandrosta-1,3,5(10)-triene-9,17-dione monooxygenase: K5X80_00910, K5X80_01105, K5X80_14725, K5X80_14965.
* 3,4-Dihydroxy-9,10-secoandrosta-1,3,5(10)-triene-9,17-dione <=> 3-Hydroxy-5,9,17-trioxo-4,5:9,10-disecoandrosta-1(10),2-dien-4-oate. 3,4-Dihydroxy-9,10-secoandrosta-1,3,5(10)-triene-9,17-dione + Oxygen <=> 3-Hydroxy-5,9,17-trioxo-4,5:9,10-disecoandrosta-1(10),2-dien-4-oate (R04597, EC 1.13.11.25). Catalysed by 3,4-dihydroxy-9,10-secoandrosta-1,3,5(10)-triene-9,17-dione 4,5-dioxygenase: K5X80_14715, K5X80_14970.
* Links 3-Hydroxy-5,9,17-trioxo-4,5:9,10-disecoandrosta-1(10),2-dien-4-oate and 3-[(3aS,4S,7aS)-7a-Methyl-1,5-dioxo-octahydro-1H-inden-4-yl]propanoate. 3-Hydroxy-5,9,17-trioxo-4,5:9,10-disecoandrosta-1(10),2-dien-4-oate + H2O <=> 3-[(3aS,4S,7aS)-7a-Methyl-1,5-dioxo-octahydro-1H-inden-4-yl]propanoate + (2Z,4Z)-2-Hydroxyhexa-2,4-dienoate (R09883, EC 3.7.1.17). Catalysed by 4,5:9,10-diseco-3-hydroxy-5,9,17-trioxoandrosta-1(10),2-diene-4-oate hydrolase: K5X80_14730.
* 3-[(3aS,4S,7aS)-7a-Methyl-1,5-dioxo-octahydro-1H-inden-4-yl]propanoate <=> 3-[(3aS,4S,7aS)-7a-Methyl-1,5-dioxo-octahydro-1H-inden-4-yl]propanoyl-CoA. ATP + 3-[(3aS,4S,7aS)-7a-Methyl-1,5-dioxo-octahydro-1H-inden-4-yl]propanoate + CoA <=> AMP + Diphosphate + 3-[(3aS,4S,7aS)-7a-Methyl-1,5-dioxo-octahydro-1H-inden-4-yl]propanoyl-CoA (R10769, EC 6.2.1.41). Catalysed by HIP---CoA ligase: K5X80_14620.
* Testosterone <=> Androstenedione. Testosterone + NADP+ <=> Androstenedione + NADPH + H+ (R01838, EC 1.1.1.51). Catalysed by 3(or 17)beta-hydroxysteroid dehydrogenase: K5X80_13060.
* D-Mannonate <=> D-Fructuronate. D-Mannonate + NAD+ <=> D-Fructuronate + NADH + H+ (R02454, EC 1.1.1.57). Catalysed by fructuronate reductase: K5X80_12765.
* (4R,7R)-4-Isopropenyl-7-methyl-2-oxo-oxepanone <=> (3R)-6-Hydroxy-3-isopropenyl-heptanoate. (4R,7R)-4-Isopropenyl-7-methyl-2-oxo-oxepanone + H2O <=> (3R)-6-Hydroxy-3-isopropenyl-heptanoate (R06390, EC 3.1.1.83). Catalysed by epsilon-lactone hydrolase: K5X80_14605.
* epsilon-Caprolactone <=> 6-Hydroxyhexanoic acid. epsilon-Caprolactone + H2O <=> 6-Hydroxyhexanoic acid (R03751, EC 3.1.1.83). Catalysed by epsilon-lactone hydrolase: K5X80_14605.
* N-Succinyl-LL-2,6-diaminoheptanedioate <=> LL-2,6-Diaminoheptanedioate. N-Succinyl-LL-2,6-diaminoheptanedioate + H2O <=> Succinate + LL-2,6-Diaminoheptanedioate (R02734, EC 3.5.1.18). Catalysed by succinyl-diaminopimelate desuccinylase: dapE (K5X80_00040).
* LL-2,6-Diaminoheptanedioate <=> meso-2,6-Diaminoheptanedioate (R02735, EC 5.1.1.7). Catalysed by diaminopimelate epimerase: dapF (K5X80_11635).
* meso-2,6-Diaminoheptanedioate <=> L-Lysine. meso-2,6-Diaminoheptanedioate <=> L-Lysine + CO2 (R00451, EC 4.1.1.20). Catalysed by diaminopimelate decarboxylase: K5X80_09535, lysA (K5X80_12200).
* 2-Carboxy-2,5-dihydro-5-oxofuran-2-acetate <=> 2-Oxo-2,3-dihydrofuran-5-acetate. 2-Carboxy-2,5-dihydro-5-oxofuran-2-acetate <=> 2-Oxo-2,3-dihydrofuran-5-acetate + CO2 (R03470, EC 4.1.1.44). Catalysed by 4-carboxymuconolactone decarboxylase: K5X80_05250.
* D-Allose 6-phosphate <=> D-Allulose 6-phosphate (R09030, EC 5.3.1.6). Catalysed by ribose 5-phosphate isomerase B: rpiB.
* (2E)-5-Methylhexa-2,4-dienoyl-CoA <=> 3-Hydroxy-5-methylhex-4-enoyl-CoA. (2E)-5-Methylhexa-2,4-dienoyl-CoA + H2O <=> 3-Hydroxy-5-methylhex-4-enoyl-CoA (R08093, EC 4.2.1.17). Catalysed by enoyl-CoA hydratase: K5X80_15900.
* O-Phospho-L-serine <=> 3-Phosphonooxypyruvate. O-Phospho-L-serine + 2-Oxoglutarate <=> 3-Phosphonooxypyruvate + L-Glutamate (R04173, EC 2.6.1.52). Catalysed by phosphoserine aminotransferase: K5X80_12250.
* 2,3,4,5-Tetrahydrodipicolinate <=> (2S,4S)-4-Hydroxy-2,3,4,5-tetrahydrodipicolinate. 2,3,4,5-Tetrahydrodipicolinate + NAD+ + H2O <=> (2S,4S)-4-Hydroxy-2,3,4,5-tetrahydrodipicolinate + NADH + H+ (R04198, EC 1.17.1.8). Catalysed by 4-hydroxy-tetrahydrodipicolinate reductase: dapB (K5X80_00020).
* 2,3,4,5-Tetrahydrodipicolinate <=> (2S,4S)-4-Hydroxy-2,3,4,5-tetrahydrodipicolinate. 2,3,4,5-Tetrahydrodipicolinate + NADP+ + H2O <=> (2S,4S)-4-Hydroxy-2,3,4,5-tetrahydrodipicolinate + NADPH + H+ (R04199, EC 1.17.1.8). Catalysed by 4-hydroxy-tetrahydrodipicolinate reductase: dapB.
* Protoanemonin <=> cis-Acetylacrylate. Protoanemonin + H2O <=> cis-Acetylacrylate (R05510, EC 3.1.1.45). Catalysed by carboxymethylenebutenolidase: K5X80_00515, K5X80_02275.
* 2,3,4,5-Tetrahydrodipicolinate <=> N-Succinyl-2-L-amino-6-oxoheptanedioate. Succinyl-CoA + 2,3,4,5-Tetrahydrodipicolinate + H2O <=> CoA + N-Succinyl-2-L-amino-6-oxoheptanedioate (R04365, EC 2.3.1.117). Catalysed by 2,3,4,5-tetrahydropyridine-2,6-dicarboxylate N-succinyltransferase: dapD (K5X80_03605).
* N-Succinyl-LL-2,6-diaminoheptanedioate <=> N-Succinyl-2-L-amino-6-oxoheptanedioate. N-Succinyl-LL-2,6-diaminoheptanedioate + 2-Oxoglutarate <=> N-Succinyl-2-L-amino-6-oxoheptanedioate + L-Glutamate (R04475, EC 2.6.1.17). Catalysed by acetylornithine/N-succinyldiaminopimelate aminotransferase: K5X80_00485.
* cis-4-Carboxymethylenebut-2-en-4-olide <=> 2-Maleylacetate. cis-4-Carboxymethylenebut-2-en-4-olide + H2O <=> 2-Maleylacetate (R03893, EC 3.1.1.45). Catalysed by carboxymethylenebutenolidase: K5X80_00515, K5X80_02275.
* 1,2-Dichloroethane <=> 2-Chloroethanol. 1,2-Dichloroethane + H2O <=> 2-Chloroethanol + Hydrochloric acid (R05284, EC 3.8.1.5). Catalysed by haloalkane dehalogenase: K5X80_05910.
* Chloroacetaldehyde <=> Chloroacetic acid. Chloroacetaldehyde + NAD+ + H2O <=> Chloroacetic acid + NADH + H+ (R05286, EC 1.2.1.3). Catalysed by aldehyde dehydrogenase (NAD+): K5X80_05215, K5X80_12720.
* trans-1,3-Dichloropropene <=> trans-3-Chloro-2-propene-1-ol. trans-1,3-Dichloropropene + H2O <=> trans-3-Chloro-2-propene-1-ol + Hydrochloric acid (R05367, EC 3.8.1.5). Catalysed by haloalkane dehalogenase: K5X80_05910.
* trans-3-Chloro-2-propene-1-ol <=> trans-3-Chloroallyl aldehyde. trans-3-Chloro-2-propene-1-ol + NAD+ <=> trans-3-Chloroallyl aldehyde + NADH + H+ (R05233, EC 1.1.1.1). Catalysed by alcohol dehydrogenase: K5X80_05590; S-(hydroxymethyl)glutathione dehydrogenase / alcohol dehydrogenase: K5X80_01430.
* trans-3-Chloroallyl aldehyde <=> trans-3-Chloroacrylic acid. trans-3-Chloroallyl aldehyde + H2O <=> trans-3-Chloroacrylic acid + 2 H+ (R05237, EC 1.2.1.3). Catalysed by aldehyde dehydrogenase (NAD+): K5X80_05215, K5X80_12720.
* cis-1,3-Dichloropropene <=> cis-3-Chloro-2-propene-1-ol. cis-1,3-Dichloropropene + H2O <=> cis-3-Chloro-2-propene-1-ol + Hydrochloric acid (R05368, EC 3.8.1.5). Catalysed by haloalkane dehalogenase: K5X80_05910.
* cis-3-Chloro-2-propene-1-ol <=> cis-3-Chloroallyl aldehyde. cis-3-Chloro-2-propene-1-ol + NAD+ <=> cis-3-Chloroallyl aldehyde + NADH + H+ (R05234, EC 1.1.1.1). Catalysed by alcohol dehydrogenase: K5X80_05590; S-(hydroxymethyl)glutathione dehydrogenase / alcohol dehydrogenase: K5X80_01430.
* cis-3-Chloroallyl aldehyde <=> cis-3-Chloroacrylic acid. cis-3-Chloroallyl aldehyde + H2O <=> cis-3-Chloroacrylic acid + 2 H+ (R05238, EC 1.2.1.3). Catalysed by aldehyde dehydrogenase (NAD+): K5X80_05215, K5X80_12720.
* 1,3,4,6-Tetrachloro-1,4-cyclohexadiene <=> 2,4,5-Trichloro-2,5-cyclohexadiene-1-ol. 1,3,4,6-Tetrachloro-1,4-cyclohexadiene + H2O <=> 2,4,5-Trichloro-2,5-cyclohexadiene-1-ol + Hydrochloric acid (R05369, EC 3.8.1.5). Catalysed by haloalkane dehalogenase: K5X80_05910.
* 2,4,5-Trichloro-2,5-cyclohexadiene-1-ol <=> 2,5-Dichloro-2,5-cyclohexadiene-1,4-diol. 2,4,5-Trichloro-2,5-cyclohexadiene-1-ol + H2O <=> 2,5-Dichloro-2,5-cyclohexadiene-1,4-diol + Hydrochloric acid (R05370, EC 3.8.1.5). Catalysed by haloalkane dehalogenase: K5X80_05910.
* Phenylacetaldehyde <=> Phenylacetic acid. Phenylacetaldehyde + NAD+ + H2O <=> Phenylacetic acid + NADH + H+ (R02536, EC 1.2.1.39). Catalysed by phenylacetaldehyde dehydrogenase: K5X80_00660.
* Phenylpropanoate <=> cis-3-(Carboxy-ethyl)-3,5-cyclo-hexadiene-1,2-diol. Phenylpropanoate + Oxygen + NADH + H+ <=> cis-3-(Carboxy-ethyl)-3,5-cyclo-hexadiene-1,2-diol + NAD+ (R06782, EC 1.14.12.19). Catalysed by 3-phenylpropionate/trans-cinnamate dioxygenase ferredoxin reductase component: K5X80_02945.
* cis-2-Chloro-4-carboxymethylenebut-2-en-1,4-olide <=> 2-Chloromaleylacetate. cis-2-Chloro-4-carboxymethylenebut-2-en-1,4-olide + H2O <=> 2-Chloromaleylacetate (R05511, EC 3.1.1.45). Catalysed by carboxymethylenebutenolidase: K5X80_00515, K5X80_02275.
* trans-4-Carboxymethylenebut-2-en-4-olide <=> 2-Maleylacetate. trans-4-Carboxymethylenebut-2-en-4-olide + H2O <=> 2-Maleylacetate (R06838, EC 3.1.1.45). Catalysed by carboxymethylenebutenolidase: K5X80_00515, K5X80_02275.
* Urea-1-carboxylate <=> CO2. Urea-1-carboxylate + H2O <=> 2 CO2 + 2 Ammonia (R00005, EC 3.5.1.54). Catalysed by allophanate hydrolase: atzF (K5X80_04335).
* D-Mannonate <=> 2-Dehydro-3-deoxy-D-gluconate. D-Mannonate <=> 2-Dehydro-3-deoxy-D-gluconate + H2O (R05606, EC 4.2.1.8). Catalysed by mannonate dehydratase: K5X80_12780.
* (4S,7R)-4-Isopropenyl-7-methyl-2-oxo-oxepanone <=> (3S)-6-Hydroxy-3-isopropenyl-heptanoate. (4S,7R)-4-Isopropenyl-7-methyl-2-oxo-oxepanone + H2O <=> (3S)-6-Hydroxy-3-isopropenyl-heptanoate (R06392, EC 3.1.1.83). Catalysed by epsilon-lactone hydrolase: K5X80_14605.
* (R)-Limonene <=> Limonene-1,2-epoxide. (R)-Limonene + NADH + Oxygen + H+ <=> Limonene-1,2-epoxide + NAD+ + H2O (R06398, EC 1.14.13.107). Catalysed by limonene 1,2-monooxygenase: K5X80_01000, K5X80_05470, K5X80_07285.
* Limonene-1,2-epoxide <=> Limonene-1,2-diol. Limonene-1,2-epoxide + H2O <=> Limonene-1,2-diol (R05784, EC 3.3.2.8). Catalysed by limonene-1,2-epoxide hydrolase: K5X80_01375.
* 2,5-Dichloro-carboxymethylenebut-2-en-4-olide <=> 2,5-Dichloro-4-oxohex-2-enedioate. 2,5-Dichloro-carboxymethylenebut-2-en-4-olide + H2O <=> 2,5-Dichloro-4-oxohex-2-enedioate (R06835, EC 3.1.1.45). Catalysed by carboxymethylenebutenolidase: K5X80_00515, K5X80_02275.
* 1-Hydroxymethylnaphthalene <=> 1-Naphthaldehyde. 1-Hydroxymethylnaphthalene + NAD+ <=> 1-Naphthaldehyde + NADH + H+ (R06917, EC 1.1.1.1). Catalysed by alcohol dehydrogenase: K5X80_05590; S-(hydroxymethyl)glutathione dehydrogenase / alcohol dehydrogenase: K5X80_01430.
* (2-Naphthyl)methanol <=> 2-Naphthaldehyde. (2-Naphthyl)methanol + NAD+ <=> 2-Naphthaldehyde + NADH + H+ (R06927, EC 1.1.1.1). Catalysed by alcohol dehydrogenase: K5X80_05590; S-(hydroxymethyl)glutathione dehydrogenase / alcohol dehydrogenase: K5X80_01430.
* 2-Phenylacetamide <=> Phenylacetic acid. 2-Phenylacetamide + H2O <=> Phenylacetic acid + Ammonia (R02540, EC 3.5.1.4). Catalysed by amidase: K5X80_05605.
* beta-1,2,3,4,5,6-Hexachlorocyclohexane <=> beta-2,3,4,5,6-Pentachlorocyclohexanol. beta-1,2,3,4,5,6-Hexachlorocyclohexane + H2O <=> beta-2,3,4,5,6-Pentachlorocyclohexanol + Hydrochloric acid (R07669, EC 3.8.1.5). Catalysed by haloalkane dehalogenase: K5X80_05910.
* beta-2,3,4,5,6-Pentachlorocyclohexanol <=> beta-2,3,5,6-Tetrachloro-1,4-cyclohexanediol. beta-2,3,4,5,6-Pentachlorocyclohexanol + H2O <=> beta-2,3,5,6-Tetrachloro-1,4-cyclohexanediol + Hydrochloric acid (R07670, EC 3.8.1.5). Catalysed by haloalkane dehalogenase: K5X80_05910.
* Thiobenzamide <=> Thiobenzamide S-oxide. Thiobenzamide + Oxygen + NADPH + H+ <=> Thiobenzamide S-oxide + NADP+ + H2O (R07836, EC 1.14.13.-). Catalysed by monooxygenase: K5X80_00530.
* Thiobenzamide S-oxide <=> Thiobenzamide S,S-dioxide. Thiobenzamide S-oxide + NADPH + H+ + Oxygen <=> Thiobenzamide S,S-dioxide + NADP+ + H2O (R07837, EC 1.14.13.-). Catalysed by monooxygenase: K5X80_00530.
* Benzamide <=> Benzoate. Benzamide + H2O <=> Benzoate + Ammonia (R05590, EC 3.5.1.4). Catalysed by amidase: K5X80_05605.
* Trinitrotoluene <=> 4-Hydroxylamino-2,6-dinitrotoluene. Trinitrotoluene + 2 NADPH + 2 H+ <=> 4-Hydroxylamino-2,6-dinitrotoluene + 2 NADP+ + H2O (R08014, EC 1.-.-.-). Catalysed by N-ethylmaleimide reductase: K5X80_04375.
* Trinitrotoluene <=> 4-Hydroxylamino-2,6-dinitrotoluene. Trinitrotoluene + 2 NADH + 2 H+ <=> 4-Hydroxylamino-2,6-dinitrotoluene + 2 NAD+ + H2O (R08017, EC 1.-.-.-). Catalysed by N-ethylmaleimide reductase: K5X80_04375.
* Trinitrotoluene <=> 2-Hydroxylamino-4,6-dinitrotoluene. Trinitrotoluene + 2 NADH + 2 H+ <=> 2-Hydroxylamino-4,6-dinitrotoluene + 2 NAD+ + H2O (R08042, EC 1.-.-.-). Catalysed by N-ethylmaleimide reductase: K5X80_04375.
* 5-Fluoromuconolactone <=> 2-Maleylacetate. 5-Fluoromuconolactone + H2O <=> 2-Maleylacetate + Hydrofluoric acid (R08120, EC 3.1.1.45). Catalysed by carboxymethylenebutenolidase: K5X80_00515, K5X80_02275.
* 4-Fluoromuconolactone <=> 2-Maleylacetate. 4-Fluoromuconolactone + H2O <=> 2-Maleylacetate + Hydrofluoric acid (R08121, EC 3.1.1.45). Catalysed by carboxymethylenebutenolidase: K5X80_00515, K5X80_02275.
* 2,3,5-Trichlorodienelactone <=> 2,3,5-Trichloromaleylacetate. 2,3,5-Trichlorodienelactone + H2O <=> 2,3,5-Trichloromaleylacetate (R09136, EC 3.1.1.45). Catalysed by carboxymethylenebutenolidase: K5X80_00515, K5X80_02275.
* 3-Chloro-2-methyldienelactone <=> 3-Chloro-2-methylmaleylacetate. 3-Chloro-2-methyldienelactone + H2O <=> 3-Chloro-2-methylmaleylacetate (R09220, EC 3.1.1.45). Catalysed by carboxymethylenebutenolidase: K5X80_00515, K5X80_02275.
* 2-Chloro-5-methyl-cis-dienelactone <=> 2-Chloro-5-methylmaleylacetate. 2-Chloro-5-methyl-cis-dienelactone + H2O <=> 2-Chloro-5-methylmaleylacetate (R09222, EC 3.1.1.45). Catalysed by carboxymethylenebutenolidase: K5X80_00515, K5X80_02275.
* (S)-Limonene <=> (4S)-Limonene-1,2-epoxide. (S)-Limonene + NADH + H+ + Oxygen <=> (4S)-Limonene-1,2-epoxide + NAD+ + H2O (R09385, EC 1.14.13.107). Catalysed by limonene 1,2-monooxygenase: K5X80_01000, K5X80_05470, K5X80_07285.
* (4S)-Limonene-1,2-epoxide <=> (1R,2R,4S)-Limonene-1,2-diol. (4S)-Limonene-1,2-epoxide + H2O <=> (1R,2R,4S)-Limonene-1,2-diol (R09387, EC 3.3.2.8). Catalysed by limonene-1,2-epoxide hydrolase: K5X80_01375.
* (S)-Limonene <=> (4S)-Limonene-1,2-epoxide. (S)-Limonene + NADPH + Oxygen + H+ <=> (4S)-Limonene-1,2-epoxide + NADP+ + H2O (R09389, EC 1.14.13.107). Catalysed by limonene 1,2-monooxygenase: K5X80_01000, K5X80_05470, K5X80_07285.
* (R)-Limonene <=> Limonene-1,2-epoxide. (R)-Limonene + NADPH + Oxygen + H+ <=> Limonene-1,2-epoxide + NADP+ + H2O (R09393, EC 1.14.13.107). Catalysed by limonene 1,2-monooxygenase: K5X80_01000, K5X80_05470, K5X80_07285.
* Epiandrosterone <=> 5alpha-Androstane-3,17-dione. Epiandrosterone + NAD+ <=> 5alpha-Androstane-3,17-dione + NADH + H+ (R09956, EC 1.1.1.51). Catalysed by 3(or 17)beta-hydroxysteroid dehydrogenase: K5X80_13060.
* 5alpha-Androstane-3,17-dione <=> Androstenedione. 5alpha-Androstane-3,17-dione + Acceptor <=> Androstenedione + Reduced acceptor (R01834, EC 1.3.99.5). Catalysed by 3-oxo-5alpha-steroid 4-dehydrogenase: K5X80_05260, K5X80_13780.
* Dehydroepiandrosterone <=> 5-Androstene-3,17-dione. Dehydroepiandrosterone + NAD+ <=> 5-Androstene-3,17-dione + NADH + H+ (R09957, EC 1.1.1.51). Catalysed by 3(or 17)beta-hydroxysteroid dehydrogenase: K5X80_13060.
* 5-Androstene-3,17-dione <=> Androstenedione (R09955, EC 5.3.3.1). Catalysed by steroid Delta-isomerase: K5X80_05945, K5X80_06675, K5X80_14630.
* 17-Hydroxy-3-oxo-4-pregnene-20-carboxyl-CoA <=> Androstenedione. 17-Hydroxy-3-oxo-4-pregnene-20-carboxyl-CoA <=> Androstenedione + Propanoyl-CoA (R13474, EC 4.1.3.-). Catalysed by 17-hydroxy-3-oxo-4-pregnene-20-carboxyl-CoA lyase: K5X80_05300.
* Guanidine <=> Carboxyguanidine. ATP + Guanidine + HCO3- <=> ADP + Orthophosphate + Carboxyguanidine (R13626, EC 6.3.4.26). Catalysed by urea/guanidine carboxylase: uca (K5X80_04330).

Other genes on the map:
* K5X80_14675: acyl-CoA dehydrogenase [K28230; EC 1.3.99.-]

Modules complete in this genome:
* Ectoine biosynthesis, aspartate => ectoine (M00033)
* Pentose phosphate pathway, non-oxidative phase, fructose-6P => ribose-5P (M00007)
* Assimilatory sulfate reduction, sulfate => H2S (M00176)
* CAM (Crassulacean acid metabolism), dark (M00168)
* CAM (Crassulacean acid metabolism), light (M00169)
